One subsystem of iJNP4SB_ME (SBGlab/PET2PHA), a genome-scale metabolic model of Pseudomonas putida KT2440: 7 reactions and 2 genes.

1. nucleoside triphosphatase ATP, EC 3.6.1.15, 3.6.1.3, 3.6.1.5
   ATP + H2O -> ADP + H + Phosphate  (cytosol)
   Genes: PP_4903

2. nucleoside triphosphatase ITP, EC 3.6.1, 3.6.1.5
   H2O + ITP -> H + Phosphate + IDP  (cytosol)
   Genes: PP_4903

3. nucleoside triphosphatase GTP, EC 3.6.1.15, 3.6.1.5, 3.6.5.1
   H2O + GTP -> H + Phosphate + GDP  (cytosol)
   Genes: PP_4903

4. nucleoside triphosphatase CTP, EC 3.6.1.15, 3.6.1.5
   H2O + CTP -> H + Phosphate + CDP  (cytosol)
   Genes: PP_4903

5. Nucleoside triphosphate pyrophosphorylase ditp, EC 3.6.1.-, 3.6.1.66
   H2O + dITP -> H + Diphosphate + dIMP  (cytosol)
   Genes: PP_5100

6. Nucleoside triphosphate pyrophosphorylase xtp, EC 3.6.1.-, 3.6.1.66
   H2O + XTP -> H + Diphosphate + Xanthosine 5 phosphate  (cytosol)
   Genes: PP_5100

7. Nucleoside triphosphate pyrophosphorylase itp, EC 3.6.1.-, 3.6.1.8, 3.6.1.9
   H2O + ITP -> H + Diphosphate + IMP  (cytosol)
   Genes: PP_5100

Subsystem: Nucleotide Salvage Pathway